One subsystem of 2775506928_genes (wtscott31/megasphaera-mjr8396c-gem), a genome-scale metabolic model of an organism or community that the file does not name: 14 reactions and 6 genes.

- ATP + Glucose-1-phosphate <-> PPi + ADPglucose in the cytosol. ATP:alpha-D-glucose-1-phosphate adenylyltransferase (EC 2.7.7.27), encoded by 2776382565.
- ADPglucose + glycogen(n-1) -> ADP + Glycogen in the cytosol. glycogen synthase (ADPGlc) (EC 2.4.1.21), encoded by 2776382561.
- Amylose <-> Glycogen in the cytosol. 1,4-alpha-glucan branching enzyme (EC 2.4.1.18), encoded by 2776382562.
- Glucose-1-phosphate <-> D-glucose-6-phosphate in the cytosol. alpha-D-Glucose 1-phosphate 1,6-phosphomutase (EC 5.4.2.2), encoded by 2776382199.
- D-glucose-6-phosphate <-> D-fructose-6-phosphate in the cytosol. D-glucose-6-phosphate aldose-ketose-isomerase (EC 5.3.1.9), encoded by 2776382056.
- beta-D-Glucose 6-phosphate <-> D-fructose-6-phosphate in the cytosol. beta-D-Glucose 6-phosphate ketol-isomerase (EC 5.3.1.9), encoded by 2776382056.
- D-glucose-6-phosphate <-> beta-D-Glucose 6-phosphate in the cytosol. alpha-D-Glucose 6-phosphate ketol-isomerase (EC 5.3.1.9), encoded by 2776382056.
- Glucose-1-phosphate <-> beta-D-Glucose 6-phosphate in the cytosol. alpha-D-glucose 1,6-phosphomutase (EC 5.4.2.2), encoded by 2776382199.
- Ribose 1-phosphate <-> ribose-5-phosphate in the cytosol. D-Ribose 1,5-phosphomutase (EC 5.4.2.2), encoded by 2776381848 or 2776382199.
- alpha-D-Hexose 1-phosphate <-> alpha-D-Hexose 6-phosphate in the cytosol. alpha-D-Hexose 1-phosphate 1,6-phosphomutase (EC 5.4.2.2), encoded by 2776382199.
- branching glycogen -> Glycogen in the cytosol. 1,4-alpha-glucan branching enzyme (glycogen -> bglycogen) (EC 2.4.1.18), encoded by 2776382562.
- Ribose 1-phosphate <-> alpha-D-Ribose 5-phosphate in the cytosol. D-Ribose 1,5-phosphomutase (EC 5.4.2.2), encoded by 2776381848 or 2776382199.
- 6-O-phosphonato-alpha-D-glucopyranose <-> 6-O-phosphonato-beta-D-fructofuranose in the cytosol. alpha-D-Glucose 6-phosphate ketol-isomerase (EC 5.3.1.9), encoded by 2776382056.
- H2O + 4 ATP + 4 Glucose-1-phosphate -> 4 PPi + 4 ADP + glycogen(n-1) in the cytosol. rxn90051_c0 (EC 2.4.1.21), encoded by 2776382561.

Genes: 2776382056, 2776382565, 2776382199, 2776381848, 2776382562, 2776382561

Subsystem: starch biosynthesis